Cardiolipin Biosynthesis CL(11:0/13:0/14:0/i-18:0) (SMP0183526, PW185218)

Organism: Homo sapiens
Category: Metabolite Pathway / Metabolic

Summary:
Cardiolipin (CL) is an important component of the inner mitochondrial membrane where it constitutes about 20% of the total lipid composition. It is essential for the optimal function of numerous enzymes that are involved in mitochondrial energy metabolism (Wikipedia). Cardiolipin biosynthesis occurs mainly in the mitochondria, but there also exists an alternative synthesis route for CDP-diacylglycerol that takes place in the endoplasmic reticulum. This second route may supplement this pathway. All membrane-localized enzymes are coloured dark green in the image. First, dihydroxyacetone phosphate (or glycerone phosphate) from glycolysis is used by the cytosolic enzyme glycerol-3-phosphate dehydrogenase [NAD(+)] to synthesize sn-glycerol 3-phosphate. Second, the mitochondrial outer membrane enzyme glycerol-3-phosphate acyltransferase esterifies an acyl-group to the sn-1 position of sn-glycerol 3-phosphate to form 1-acyl-sn-glycerol 3-phosphate (lysophosphatidic acid or LPA). Third, the enzyme 1-acyl-sn-glycerol-3-phosphate acyltransferase converts LPA into phosphatidic acid (PA or 1,2-diacyl-sn-glycerol 3-phosphate) by esterifying an acyl-group to the sn-2 position of the glycerol backbone. PA is then transferred to the inner mitochondrial membrane to continue cardiolipin synthesis. Fourth, magnesium-dependent phosphatidate cytidylyltransferase catalyzes the conversion of PA into CDP-diacylglycerol. Fifth, CDP-diacylglycerol--glycerol-3-phosphate 3-phosphatidyltransferase synthesizes phosphatidylglycerophosphate (PGP). Sixth, phosphatidylglycerophosphatase and protein-tyrosine phosphatase dephosphorylates PGP to form phosphatidylglycerol (PG). Last, cardiolipin synthase catalyzes the synthesis of cardiolipin by transferring a phosphatidyl group from a second CDP-diacylglycerol to PG. It requires a divalent metal cation cofactor.

Proteins:
Glycerol-3-phosphate dehydrogenase [NAD(+)], cytoplasmic (GPD1, P21695); 1-Acyl-sn-glycerol-3-phosphate acyltransferase epsilon (AGPAT5, Q9NUQ2); Phosphatidate cytidylyltransferase 2 (CDS2, O95674); CDP-diacylglycerol--glycerol-3-phosphate 3-phosphatidyltransferase, mitochondrial (PGS1, Q32NB8); Phosphatidylglycerophosphatase and protein-tyrosine phosphatase 1 (PTPMT1, Q8WUK0); Cardiolipin synthase (CRLS1, Q9UJA2); Glycerol-3-phosphate acyltransferase

Genes in the diagram:
GPAM

Metabolites:
Coenzyme A; Cytidine monophosphate; Cytidine triphosphate; Dihydroxyacetone phosphate; Glycerol 3-phosphate; Hydrogen Ion; NAD; NADH; PG(16:0/16:0); Phosphate; Pyrophosphate; Tridecanoyl-CoA; Undecanoyl-CoA; Water

Reactions among these elements:
1. Dihydroxyacetone phosphate + NADH => Glycerol 3-phosphate + NAD; catalyst: Glycerol-3-phosphate dehydrogenase [NAD(+)], cytoplasmic (GPD1)

References:
PMID 16678169, PMID 21173190, PMID 22409430, PMID 18238778, PMID 16460752, PMID 24549054, PMID 7772607, PMID 14702039, PMID 17974005